rosmarinic acid biosynthesis II in [Clostridium] innocuum
Subsystem of Clostridium_innocuum_HFG2 (aitorres2/Analysis-of-Metabolic-Interactions-in-a-Synthetic-Consortium-Including-Butyrogenic-Gut-Microbes), a genome-scale metabolic model of [Clostridium] innocuum. It holds 4 reactions and 1 gene.

reaction | equation | compartment | EC | gene rule | PMID
Phenyllactate:NAD+ oxidoreductase | NAD + PLCT <=> H+ + NADH + Phenylpyruvate | cytosol | 1.1.1.110, 1.1.1.222 | contig_58_149096_150010 | -
Phenyllactate:NADP+ oxidoreductase | NADP + PLCT <=> H+ + NADPH + Phenylpyruvate | cytosol | 1.1.1.110, 1.1.1.222 | contig_58_149096_150010 | -
4-hydroxyphenyllactate:NAD+ oxidoreductase | NAD + HPL <=> H+ + NADH + p-hydroxyphenylpyruvate | cytosol | 1.1.1.110, 1.1.1.222 | contig_58_149096_150010 | -
4-Hydroxyphenyllactate:NADP+ oxidoreductase | NADP + HPL <=> H+ + NADPH + p-hydroxyphenylpyruvate | cytosol | 1.1.1.110, 1.1.1.222 | contig_58_149096_150010 | -